SRR9206466.asm1 (Gibbons-Lab/2021_microbiome_course_data): Valine, leucine, and isoleucine metabolism
Organism: an organism or community that the file does not name
21 reactions and 15 genes.
The model file names no subsystems; reactions are grouped by the subsystem or pathway that their identifiers have in BiGG, VMH, KEGG or MetaCyc, so a group may be only a fragment of its pathway.

- 2 Isobutyryl-CoA + O2 => 2 2-Methylprop-2-enoyl-CoA + 2 H2O in the cytosol. Acyl CoA dehydrogenase  isobutyryl CoA (EC 1.3.99.2), encoded by k141_992_155.
- (R)-2,3-Dihydroxy-3-methylbutanoate => 3-Methyl-2-oxobutanoate + H2O in the cytosol. Dihydroxy-acid dehydratase (2,3-dihydroxy-3-methylbutanoate) (EC 4.2.1.9), encoded by k141_178_34.
- 3-Methyl-2-oxobutanoate + Acetyl-CoA + H2O => 3-Carboxy-3-hydroxy-4-methylpentanoate + CoA + H+ in the cytosol. 2-isopropylmalate synthase (EC 2.3.3.13), encoded by k141_178_27 or k141_178_30.
- 2-Isopropylmaleate + H2O <=> 3-Carboxy-3-hydroxy-4-methylpentanoate in the cytosol. 2-isopropylmalate hydratase (EC 4.2.1.33), encoded by k141_178_28 or k141_178_29 or (k141_178_28 and k141_178_29).
- 2-Oxoglutarate + L-Valine <=> 3-Methyl-2-oxobutanoate + L-Glutamate in the cytosol. Valine transaminase (EC 2.6.1.42, 2.6.1.6), encoded by k141_1144_383 or k141_992_102.
- 3-Methyl-2-oxobutanoate + L-Alanine <=> Pyruvate + L-Valine in the cytosol. Valine-pyruvate aminotransferase (EC 2.6.1.66), encoded by k141_1172_69.
- 2-Oxobutanoate + H+ + Pyruvate => (S)-2-Aceto-2-hydroxybutanoate + CO2 in the cytosol. 2-aceto-2-hydroxybutanoate synthase (EC 2.2.1.6), encoded by k141_178_35.
- (S)-2-Aceto-2-hydroxybutanoate + H+ + NADPH <=> (R)-2,3-Dihydroxy-3-methylpentanoate + NADP+ in the cytosol. Ketol-acid reductoisomerase (2-Acetolactate) (EC 1.1.1.86), encoded by k141_178_37.
- (R)-2,3-Dihydroxy-3-methylpentanoate => (S)-3-Methyl-2-oxopentanoate + H2O in the cytosol. Dihydroxy-acid dehydratase (2,3-dihydroxy-3-methylpentanoate) (EC 4.2.1.9), encoded by k141_178_34.
- 2-Oxoglutarate + L-Isoleucine <=> (S)-3-Methyl-2-oxopentanoate + L-Glutamate in the cytosol. Isoleucine transaminase (EC 2.6.1.42), encoded by k141_1144_383.
- 2-Oxoglutarate + L-Leucine <=> 4-Methyl-2-oxopentanoate + L-Glutamate in the cytosol. Leucine transaminase (EC 2.6.1.42, 2.6.1.6, 2.6.1.67), encoded by k141_1144_383.
- H+ + 2 Pyruvate => (S)-2-Acetolactate + CO2 in the cytosol. Acetolactate synthase (EC 2.2.1.6), encoded by k141_178_35.
- (R)-2,3-Dihydroxy-3-methylbutanoate + NADP+ <=> (S)-2-Acetolactate + H+ + NADPH in the cytosol. Ketol-acid reductoisomerase (2,3-dihydroxy-3-methylbutanoate) (EC 1.1.1.383, 1.1.1.86), encoded by k141_178_37.
- 2 methylbutyraldehyde + NADH <=> H+ + Isobutanol + NAD+ in the cytosol. IBHH, encoded by k141_1144_257 or k141_1172_139.
- 3-Carboxy-2-hydroxy-4-methylpentanoate + NAD+ => 3-Carboxy-4-methyl-2-oxopentanoate + H+ + NADH in the cytosol. 3-isopropylmalate dehydrogenase (EC 1.1.1.85), encoded by k141_178_31.
- 3-Carboxy-4-methyl-2-oxopentanoate + H+ => 4-Methyl-2-oxopentanoate + CO2 in the cytosol. 2-Oxo-4-methyl-3-carboxypentanoate decarboxylation (EC 1.1.1.85), encoded by k141_1144_383 or k141_178_31 (can also be spontaneous).
- 3-Carboxy-2-hydroxy-4-methylpentanoate <=> 2-Isopropylmaleate + H2O in the cytosol. 3-isopropylmalate dehydratase (EC 4.2.1.33), encoded by k141_178_28 or k141_178_29 or (k141_178_28 and k141_178_29).
- FAD + 2-methylbutanoyl-CoA => Trans-2-Methylbut-2-enoyl-CoA + FADH2 + 4 H+ in the cytosol. MB2CFO, encoded by k141_992_155.
- 2-Methyl-3-oxopropanoate + CoA + NAD+ => CO2 + NADH + Propanoyl-CoA in the cytosol. Methylmalonate semialdehyde dehydrogenase (EC 1.2.1.27), no gene assigned.
- L-Threonine => 2-Oxobutanoate + Ammonium in the cytosol. L-threonine deaminase (EC 4.3.1.19), encoded by k141_1172_67 or k141_178_35.
- 2-Oxobutanoate + Hydroxy ethyl Thiamin diphosphate => (S)-2-Aceto-2-hydroxybutanoate + Thiamine diphosphate in the cytosol. Isoleucine biosynthesi step i, encoded by k141_178_35.

Genes: k141_178_35, k141_992_155, k141_178_34, k141_1144_257, k141_1172_139, k141_1144_383, k141_178_31, k141_178_28, k141_178_29, k141_178_27, k141_178_30, k141_178_37, k141_1172_67, k141_992_102, k141_1172_69